O-Antigen nucleotide sugar biosynthesis - Pseudomonas simiae PICF7
KEGG pathway pff00541
Organism: Pseudomonas simiae PICF7 (Prokaryotes > Bacteria > other Gammaproteobacteria > Pseudomonas)
The steps and any description are KEGG's general ones. This genome's genes are matched to them by orthology.
Only part of this genome's gene assignments is listed here.
Class: Metabolism > Glycan biosynthesis and metabolism

Reactions:
  D-glycero-beta-D-manno-Heptose 7-phosphate => D-glycero-beta-D-manno-Heptose 1,7-bisphosphate. ATP + D-glycero-beta-D-manno-Heptose 7-phosphate <=> ADP + D-glycero-beta-D-manno-Heptose 1,7-bisphosphate (R05646, EC 2.7.1.167). Catalysed by D-beta-D-heptose 7-phosphate kinase / D-beta-D-heptose 1-phosphate adenosyltransferase: PFLUOLIPICF705930.
  D-glycero-beta-D-manno-Heptose 1-phosphate => ADP-D-glycero-beta-D-manno-heptose. ATP + D-glycero-beta-D-manno-Heptose 1-phosphate <=> Diphosphate + ADP-D-glycero-beta-D-manno-heptose (R05644, EC 2.7.7.70). Catalysed by D-beta-D-heptose 7-phosphate kinase / D-beta-D-heptose 1-phosphate adenosyltransferase: PFLUOLIPICF705930.
  D-Glucose 1-phosphate <=> CDP-glucose. CTP + D-Glucose 1-phosphate <=> Diphosphate + CDP-glucose (R00956, EC 2.7.7.33). Catalysed by glucose-1-phosphate cytidylyltransferase: PFLUOLIPICF700140.
  3-Deoxy-D-manno-octulosonate 8-phosphate => 3-Deoxy-D-manno-octulosonate. 3-Deoxy-D-manno-octulosonate 8-phosphate + H2O <=> 3-Deoxy-D-manno-octulosonate + Orthophosphate (R03350, EC 3.1.3.45). Catalysed by 3-deoxy-D-manno-octulosonate 8-phosphate phosphatase (KDO 8-P phosphatase): PFLUOLIPICF703870.
  dTDP-4-oxo-6-deoxy-D-glucose <=> dTDP-4-dehydro-beta-L-rhamnose (R06514, EC 5.1.3.13). Catalysed by dTDP-4-dehydrorhamnose 3,5-epimerase: PFLUOLIPICF706890.
  UDP-2-acetamido-2,6-dideoxy-beta-L-talose <=> UDP-N-acetyl-beta-L-fucosamine (R10676, EC 5.1.3.28). Catalysed by UDP-N-acetyl-L-fucosamine synthase: PFLUOLIPICF700205.
  N-Acetyl-alpha-D-glucosamine 1-phosphate => UDP-N-acetyl-alpha-D-glucosamine. UTP + N-Acetyl-alpha-D-glucosamine 1-phosphate <=> Diphosphate + UDP-N-acetyl-alpha-D-glucosamine (R00416, EC 2.7.7.23). Catalysed by bifunctional UDP-N-acetylglucosamine pyrophosphorylase / glucosamine-1-phosphate N-acetyltransferase: glmU (PFLUOLIPICF708345).

Modules complete in this genome:
  CMP-KDO biosynthesis, ribulose-5P => CMP-KDO (M00063)
  dTDP-L-Rha biosynthesis, Glc-1P => dTDP-L-Rha (M00793)
